Lactobacillus rhamnosus strain AMC143 (Tjmoutinho/Lactobacillus): Exchange and demand reactions
Organism: Lacticaseibacillus rhamnosus
106 reactions.

Boundary reactions, extracellular, both ways: H+; L-methionine R-oxide; Pb; Glycine; L-alanylglycine; ala-L-Thr-L; ala-L-glu-L; Salicin; Cd2+; GLUM; D-Fructose; Glycerol-3-phosphate; H2O; Cu2+; D-Mannitol; Cys-Gly; GLCN; NH3; hexanesulfonate; Fe2+; Maltose; Glycerol; Gly-Met; Phosphate; L-Methionine; Choline sulfate; Zn2+; Choline; ala-L-asp-L; Sucrose; Melibiose; ethanesulfonate; Dulcose; Taurine; Gly-Phe; D-Serine; L-Serine; Xylose; D-Methionine; N-Acetyl-D-glucosamine; Butyro-betaine; Gly-Cys; Ursin; LACT; XAN; Gly-Gln; Riboflavin; Amylotriose; Sorbitol; D-Alanine; Mg; D-Mannose; Thyminose; Isethionate; butanesulfonate; L-Lysine; BET; Gly-Tyr; fe3; Na+; Mn2+; Co2+; ARSENOBETAINE; L-Methionine S-oxide; Hg2+; Ala-Leu; L-Cysteate; gly-asp-L; D-Glucose; MOPS; TRHL; D-Ribose; crotonobetaine; Sulfoacetate; gly-pro-L; Maltohexaose; Gly-Leu; O2; gly-glu-L; methanesulfonate; Ala-Gln; Uracil; L-Glutamine; met-L-ala-L; gly-asn-L; K+; Ala-His; Thiamin; CELB; L-Inositol; CO2; Cl-; Nicotinamide ribonucleotide; PAN; Folate; Menaquinone 7; Ca2+; L-Arginine; ocdca; Heme; L-Valine; Sulfate; L-Tryptophan; L-Isoleucine; Spermidine.

Boundary reactions, cytosol, both ways: Biomass.